Cardiolipin Biosynthesis CL(i-12:0/i-24:0/a-13:0/a-15:0) (SMP0054636, PW055544)

Organism: Homo sapiens
Category: Disease

Summary:
Cardiolipin (CL) is an important component of the inner mitochondrial membrane where it constitutes about 20% of the total lipid composition. It is essential for the optimal function of numerous enzymes that are involved in mitochondrial energy metabolism. (Wikipedia) Cardiolipin biosynthesis occurs mainly in the mitochondria, but there also exists an alternative synthesis route for CDP-diacylglycerol that takes place in the endoplasmic reticulum. This second route may supplement this pathway. All membrane-localized enzymes are coloured dark green in the image. First, dihydroxyacetone phosphate (or glycerone phosphate) from glycolysis is used by the cytosolic enzyme glycerol-3-phosphate dehydrogenase [NAD(+)] to synthesize sn-glycerol 3-phosphate. Second, the mitochondrial outer membrane enzyme glycerol-3-phosphate acyltransferase esterifies an acyl-group to the sn-1 position of sn-glycerol 3-phosphate to form 1-acyl-sn-glycerol 3-phosphate (lysophosphatidic acid or LPA). Third, the enzyme 1-acyl-sn-glycerol-3-phosphate acyltransferase converts LPA into phosphatidic acid (PA or 1,2-diacyl-sn-glycerol 3-phosphate) by esterifying an acyl-group to the sn-2 position of the glycerol backbone. PA is then transferred to the inner mitochondrial membrane to continue cardiolipin synthesis. Fourth, magnesium-dependent phosphatidate cytidylyltransferase catalyzes the conversion of PA into CDP-diacylglycerol. Fifth, CDP-diacylglycerol--glycerol-3-phosphate 3-phosphatidyltransferase synthesizes phosphatidylglycerophosphate (PGP). Sixth, phosphatidylglycerophosphatase and protein-tyrosine phosphatase dephosphorylates PGP to form phosphatidylglycerol (PG). Last, cardiolipin synthase catalyzes the synthesis of cardiolipin by transferring a phosphatidyl group from a second CDP-diacylglycerol to PG. It requires a divalent metal cation cofactor. Newly synthesized cardiolipins undergo remodeling, a process carried out by the enzyme tafazzin. A mutated tafazzin gene disrupts this post-synthetic remodeling and causes Barth syndrome (BTHS), an X-linked human disease (PMID: 16973164). BTHS patients seem to lack acyl specificity and consequently, many potential cardiolipin species can exist (PMID: 16226238).

Proteins:
Phosphatidate cytidylyltransferase 2 (CDS2, O95674); Cardiolipin synthase (CRLS1, Q9UJA2); CDP-diacylglycerol--glycerol-3-phosphate 3-phosphatidyltransferase, mitochondrial (PGS1, Q32NB8); Glycerol-3-phosphate acyltransferase 1, mitochondrial (GPAM, Q9HCL2); Glycerol-3-phosphate dehydrogenase [NAD(+)], cytoplasmic (GPD1, P21695); Phosphatidylglycerophosphatase and protein-tyrosine phosphatase 1 (PTPMT1, Q8WUK0); 1-acyl-sn-glycerol-3-phosphate acyltransferase epsilon (AGPAT5, Q9NUQ2)

Metabolites:
CDP-DG(a-13:0/a-15:0); CDP-DG(i-12:0/i-24:0); CL(i-12:0/i-24:0/a-13:0/a-15:0); Coenzyme A; Cytidine monophosphate; Cytidine triphosphate; Dihydroxyacetone phosphate; Glycerol 3-phosphate; Hydrogen Ion; Isododecanoyl-CoA; Isotetracosanoyl-CoA; LPA(i-12:0/0:0); NAD; NADH; PA(i-12:0/i-24:0); PG(i-12:0/i-24:0); PGP(i-12:0/i-24:0); Phosphate; Pyrophosphate; Water

Reactions:
1. NADH + Dihydroxyacetone phosphate + Hydrogen Ion => NAD + Glycerol 3-phosphate; catalysed by Glycerol-3-phosphate dehydrogenase [NAD(+)], cytoplasmic (GPD1)
2. Isododecanoyl-CoA + Glycerol 3-phosphate => Coenzyme A + LPA(i-12:0/0:0); catalysed by Glycerol-3-phosphate acyltransferase 1, mitochondrial (GPAM)
3. LPA(i-12:0/0:0) + Isotetracosanoyl-CoA => Coenzyme A + PA(i-12:0/i-24:0); catalysed by 1-acyl-sn-glycerol-3-phosphate acyltransferase epsilon (AGPAT5)
4. PA(i-12:0/i-24:0) + Cytidine triphosphate => CDP-DG(i-12:0/i-24:0) + Pyrophosphate; catalysed by Phosphatidate cytidylyltransferase 2 (CDS2); EC 2.7.7.41
5. CDP-DG(i-12:0/i-24:0) + Glycerol 3-phosphate => Cytidine monophosphate + PGP(i-12:0/i-24:0); catalysed by CDP-diacylglycerol--glycerol-3-phosphate 3-phosphatidyltransferase, mitochondrial (PGS1); EC 2.7.8.5
6. Water + PGP(i-12:0/i-24:0) => PG(i-12:0/i-24:0) + Phosphate; catalysed by Phosphatidylglycerophosphatase and protein-tyrosine phosphatase 1 (PTPMT1)
7. PG(i-12:0/i-24:0) + CDP-DG(a-13:0/a-15:0) => Cytidine monophosphate + CL(i-12:0/i-24:0/a-13:0/a-15:0); catalysed by Cardiolipin synthase (CRLS1)

Linked pathways:
Glycolysis via Dihydroxyacetone phosphate

References:
PMID 16678169, PMID 21173190, PMID 22409430, PMID 18238778, PMID 16460752, PMID 24549054, PMID 7772607, PMID 14702039, PMID 17974005